One subsystem of coreModel_gimme (diCenzo-GC/Tn-Core), a genome-scale metabolic model of an organism or community that the file does not name: 8 reactions and 5 genes.
The model file names no subsystems; reactions are grouped by the subsystem or pathway that their identifiers have in BiGG, VMH, KEGG or MetaCyc, so a group may be only a fragment of its pathway.

1. 5-methyltetrahydrofolate:NADP+ oxidoreductase, EC 1.5.1.20
   NADP + 5-Methyltetrahydrofolate <-> H+ + NADPH + 5-10-Methylenetetrahydrofolate  (cytosol)
   Genes: smc01843
   Note: PROTEIN_ASSOCIATION:(metF or metF or smc04340);KEGG_RID:R01224;PROTEIN_CLASS:1.7.99.5

2. 5-methyltetrahydrofolate:NAD+ oxidoreductase, EC 1.5.1.20
   NAD + 5-Methyltetrahydrofolate <-> H+ + NADH + 5-10-Methylenetetrahydrofolate  (cytosol)
   Genes: smc01843
   Note: PROTEIN_ASSOCIATION:(metF or metF or smc04340);KEGG_RID:R07168;PROTEIN_CLASS:1.5.1.20

3. 5,10-methylenetetrahydrofolate:NADP+ oxidoreductase, EC 1.5.1.5
   NADP + 5-10-Methylenetetrahydrofolate <-> NADPH + 5-10-Methenyltetrahydrofolate  (cytosol)
   Genes: (smc03059) and (smc03059)
   Note: PROTEIN_ASSOCIATION:((folD2 or folD1) and (folD2 or folD1));KEGG_RID:R01220;PROTEIN_CLASS:1.5.1.5

4. 5,10-Methenyltetrahydrofolate 5-hydrolase(decyclizing), EC 3.5.4.9
   H2O + 5-10-Methenyltetrahydrofolate <-> H+ + 10-Formyltetrahydrofolate  (cytosol)
   Genes: ((smc03059) and (smc03059)) or smc02728
   Note: PROTEIN_ASSOCIATION:(((folD2 or folD1) and (folD2 or folD1)) or fhs);KEGG_RID:R01655;PROTEIN_CLASS:3.5.4.9

5. Formate:tetrahydrofolate ligase (ADP-forming), EC 6.3.4.3
   ATP + Formate + Tetrahydrofolate <-> ADP + Phosphate + 10-Formyltetrahydrofolate  (cytosol)
   Genes: smc02728
   Note: PROTEIN_ASSOCIATION:fhs;KEGG_RID:R00943;PROTEIN_CLASS:6.3.4.3

6. L-Methionyl-tRNA formyltransferase, EC 2.1.2.9
   10-Formyltetrahydrofolate + L-Methionyl-tRNA -> Tetrahydrofolate + N-Formylmethionyl-tRNA  (cytosol)
   Genes: smc01100
   Note: PROTEIN_ASSOCIATION:fmt;PROTEIN_CLASS:2.1.2.9

7. 5,6,7,8-Tetrahydrofolate:NADP+ oxidoreductase, EC 1.5.1.3
   NADP + Tetrahydrofolate <-> H+ + NADPH + Dihydrofolate  (cytosol)
   Genes: smc00603
   Note: PROTEIN_ASSOCIATION:((sma1326 or smc04173 or folA or smc02439) or smc00603);KEGG_RID:R00939;PROTEIN_CLASS:1.5.1.3

8. Dihydrofolate:NADP+ oxidoreductase, EC 1.5.1.3
   NADP + Dihydrofolate <-> H+ + NADPH + Folate  (cytosol)
   Genes: smc00603
   Note: PROTEIN_ASSOCIATION:((sma1326 or smc04173 or folA or smc02439) or smc00603);KEGG_RID:R02236;PROTEIN_CLASS:1.5.1.3

Subsystem: One carbon pool by folate